Shewanella_baltica_S4_bc04__testmultiplegenomes_RAST_fbamodel_SEED_model (TheMEMOLab/SalmonMicrobialGenomeAtlas_SMGA): Lipopolysaccharide biosynthesis
Organism: Shewanella baltica
17 reactions and 26 genes.
The model file names no subsystems; reactions are grouped by the subsystem or pathway that their identifiers have in BiGG, VMH, KEGG or MetaCyc, so a group may be only a fragment of its pathway.

1. phosphoenolpyruvate D arabinose 5 phosphate C 1 carboxyvinyltransferase phosphate hydrolysing 2 carboxy 2 oxoethyl forming (rxn02331_c0), EC 2.5.1.55, 4.1.2.16
   H2O + Phosphoenolpyruvate + D-Arabinose5-phosphate -> Phosphate + 3-Deoxy-D-manno-octulosonate8-phosphate  (cytosol_0)
   Genes: Shewanella_baltica_S4_bc04__testmultiplegenomes.RAST.CDS.1064 or Shewanella_baltica_S4_bc04__testmultiplegenomes.RAST.CDS.1062 or Shewanella_baltica_S4_bc04__testmultiplegenomes.RAST.CDS.1063

2. 3-Deoxy-D-manno-octulosonate-8-phosphate 8-phosphohydrolase (rxn02404_c0), EC 3.1.3.45
   H2O + 3-Deoxy-D-manno-octulosonate8-phosphate -> Phosphate + KDO  (cytosol_0)
   Genes: Shewanella_baltica_S4_bc04__testmultiplegenomes.RAST.CDS.4968

3. CTP:3-deoxy-D-manno-octulosonate cytidylyltransferase (rxn02405_c0), EC 2.7.7.38
   CTP + KDO -> PPi + H+ + CMP-KDO  (cytosol_0)
   Genes: Shewanella_baltica_S4_bc04__testmultiplegenomes.RAST.CDS.2718

4. CMP 3 deoxy D manno oct 2 ulosonate KDO lipid IVA 3 deoxy D manno oct 2 ulosonate transferase (rxn03439_c0), EC 2.4.99.13
   CMP-KDO + KDO-lipid IV(A) <-> CMP + H+ + kdo2-lipid iva  (cytosol_0)
   Genes: Shewanella_baltica_S4_bc04__testmultiplegenomes.RAST.CDS.5897 or Shewanella_baltica_S4_bc04__testmultiplegenomes.RAST.CDS.5896

5. Endotoxin Synthesis (lauroyl transferase) (rxn06865_c0), EC 2.3.1.-, 2.3.1.241
   kdo2-lipid iva + Dodecanoyl-ACP -> Lauroyl-KDO2-lipid IV(A) + ACP  (cytosol_0)
   Genes: Shewanella_baltica_S4_bc04__testmultiplegenomes.RAST.CDS.4690 or Shewanella_baltica_S4_bc04__testmultiplegenomes.RAST.CDS.4691 or Shewanella_baltica_S4_bc04__testmultiplegenomes.RAST.CDS.4692

6. Endotoxin Synthesis (myristoyl transferase) (rxn06848_c0), EC 2.3.1.-
   Lauroyl-KDO2-lipid IV(A) + Myristoyl-ACP -> kdo2-lipid a + ACP  (cytosol_0)
   Genes: Shewanella_baltica_S4_bc04__testmultiplegenomes.RAST.CDS.3285 or Shewanella_baltica_S4_bc04__testmultiplegenomes.RAST.CDS.3286

7. CMP 3 deoxy D manno oct 2 ulosonate lipid IVA 3 deoxy D manno oct 2 ulosonate transferase (rxn03182_c0), EC 2.4.99.12
   CMP-KDO + Lipid IV(A) <-> CMP + H+ + KDO-lipid IV(A)  (cytosol_0)
   Genes: Shewanella_baltica_S4_bc04__testmultiplegenomes.RAST.CDS.5896 or Shewanella_baltica_S4_bc04__testmultiplegenomes.RAST.CDS.5897

8. ATP KDO lipid IVA 3 deoxy alpha D manno oct 2 ulopyranose 4 phosphotransferase (rxn16609_c0), EC 2.7.1.166
   ATP + KDO-lipid IV(A) -> ADP + H+ + 4-O-Phospho-alpha-Kdo-(2->6)-lipid IVA  (cytosol_0)
   Genes: Shewanella_baltica_S4_bc04__testmultiplegenomes.RAST.CDS.5895

9. ATP D glycero beta D manno heptose 7 phosphate 1 phosphotransferase (rxn03918_c0), EC 2.7.1.167
   ATP + D-Glycero-D-manno-heptose7-phosphate -> ADP + H+ + D-Glycero-D-manno-heptose1-7-bisphosphate  (cytosol_0)
   Genes: Shewanella_baltica_S4_bc04__testmultiplegenomes.RAST.CDS.4689 or Shewanella_baltica_S4_bc04__testmultiplegenomes.RAST.CDS.4689

10. D glycero beta D manno heptose 1 7 bisphosphate 7 phosphohydrolase (rxn03919_c0), EC 3.1.3.82
   H2O + D-Glycero-D-manno-heptose1-7-bisphosphate -> Phosphate + D-Glycero-D-manno-heptose1-phosphate  (cytosol_0)
   Genes: Shewanella_baltica_S4_bc04__testmultiplegenomes.RAST.CDS.2271

11. ATP D glycero beta D manno heptose 1 phosphate adenylyltransferase (rxn03916_c0), EC 2.7.7.70
   ATP + D-Glycero-D-manno-heptose1-phosphate -> PPi + ADP-D-glycero-D-manno-heptose  (cytosol_0)
   Genes: Shewanella_baltica_S4_bc04__testmultiplegenomes.RAST.CDS.4689 or Shewanella_baltica_S4_bc04__testmultiplegenomes.RAST.CDS.4689

12. 3 Hydroxytetradecanoly acyl carrier protein UDP N acetyl glucosamine 3 O 3 hydroxytetradecanoyltransferase (rxn06729_c0), EC 2.3.1.129
   UDP-N-acetylglucosamine + H+ + HMA -> UDP-3-O-(beta-hydroxymyristoyl)-N-acetylglucosamine + ACP  (cytosol_0)
   Genes: (Shewanella_baltica_S4_bc04__testmultiplegenomes.RAST.CDS.3946 or Shewanella_baltica_S4_bc04__testmultiplegenomes.RAST.CDS.3945) or (Shewanella_baltica_S4_bc04__testmultiplegenomes.RAST.CDS.5428 or Shewanella_baltica_S4_bc04__testmultiplegenomes.RAST.CDS.5429 or Shewanella_baltica_S4_bc04__testmultiplegenomes.RAST.CDS.3518)

13. UDP 3 O 3R 3 hydroxymyristoyl N acetylglucosamine amidohydrolase (rxn03146_c0), EC 3.5.1.108
   H2O + UDP-3-O-(beta-hydroxymyristoyl)-N-acetylglucosamine <-> Acetate + UDP-3-O-(beta-hydroxymyristoyl)-D-glucosamine  (cytosol_0)
   Genes: Shewanella_baltica_S4_bc04__testmultiplegenomes.RAST.CDS.5318 or Shewanella_baltica_S4_bc04__testmultiplegenomes.RAST.CDS.5319

14. 3R 3 hydroxymyristoyl acyl carrier protein UDP 3 O 3R 3 hydroxymyristoyl alpha D glucosamine N acetyltransferase (rxn06723_c0), EC 2.3.1.191
   UDP-3-O-(beta-hydroxymyristoyl)-D-glucosamine + HMA -> UDP-2,3-bis(3-hydroxytetradecanoyl)glucosamine + ACP  (cytosol_0)
   Genes: Shewanella_baltica_S4_bc04__testmultiplegenomes.RAST.CDS.3948

15. UDP 2 3 bis3 hydroxytetradecanoylglucosamine 2 3 bis 3 hydroxytetradecanoyl alpha D glucosaminyl 1 phosphate 2 3 bis3 hydroxytetradecanoyl glucosaminyltransferase (rxn03159_c0), EC 2.4.1.182
   UDP-2,3-bis(3-hydroxytetradecanoyl)glucosamine + Lipid X <-> UDP + Lipid A disaccharide  (cytosol_0)
   Genes: Shewanella_baltica_S4_bc04__testmultiplegenomes.RAST.CDS.3944

16. ATP 2 3 2 3 tetrakis3 hydroxytetradecanoyl D glucosaminyl beta D 1 6 glucosaminyl alpha phosphate 4 O phosphotransferase (rxn03181_c0), EC 2.7.1.130
   ATP + Lipid A disaccharide -> ADP + H+ + Lipid IV(A)  (cytosol_0)
   Genes: Shewanella_baltica_S4_bc04__testmultiplegenomes.RAST.CDS.3632

17. UDP 2 3 bis3R 3 hydroxymyristoyl alpha D glucosamine 2 3 bis3R 3 hydroxymyristoyl beta D glucosaminyl 1 phosphate phosphohydrolase (rxn03130_c0), EC 3.6.1.54
   H2O + UDP-2,3-bis(3-hydroxytetradecanoyl)glucosamine -> 2 H+ + UMP + Lipid X  (cytosol_0)
   Genes: Shewanella_baltica_S4_bc04__testmultiplegenomes.RAST.CDS.3745

Genes: Shewanella_baltica_S4_bc04__testmultiplegenomes.RAST.CDS.3632, Shewanella_baltica_S4_bc04__testmultiplegenomes.RAST.CDS.1064, Shewanella_baltica_S4_bc04__testmultiplegenomes.RAST.CDS.1062, Shewanella_baltica_S4_bc04__testmultiplegenomes.RAST.CDS.1063, Shewanella_baltica_S4_bc04__testmultiplegenomes.RAST.CDS.4689, Shewanella_baltica_S4_bc04__testmultiplegenomes.RAST.CDS.4968, Shewanella_baltica_S4_bc04__testmultiplegenomes.RAST.CDS.2271, Shewanella_baltica_S4_bc04__testmultiplegenomes.RAST.CDS.3944, Shewanella_baltica_S4_bc04__testmultiplegenomes.RAST.CDS.3285, Shewanella_baltica_S4_bc04__testmultiplegenomes.RAST.CDS.3286, Shewanella_baltica_S4_bc04__testmultiplegenomes.RAST.CDS.3948, Shewanella_baltica_S4_bc04__testmultiplegenomes.RAST.CDS.5318, Shewanella_baltica_S4_bc04__testmultiplegenomes.RAST.CDS.5319, Shewanella_baltica_S4_bc04__testmultiplegenomes.RAST.CDS.2718, Shewanella_baltica_S4_bc04__testmultiplegenomes.RAST.CDS.4690, Shewanella_baltica_S4_bc04__testmultiplegenomes.RAST.CDS.4691, Shewanella_baltica_S4_bc04__testmultiplegenomes.RAST.CDS.4692, Shewanella_baltica_S4_bc04__testmultiplegenomes.RAST.CDS.5897, Shewanella_baltica_S4_bc04__testmultiplegenomes.RAST.CDS.5896, Shewanella_baltica_S4_bc04__testmultiplegenomes.RAST.CDS.3946, Shewanella_baltica_S4_bc04__testmultiplegenomes.RAST.CDS.3945, Shewanella_baltica_S4_bc04__testmultiplegenomes.RAST.CDS.5428, Shewanella_baltica_S4_bc04__testmultiplegenomes.RAST.CDS.5429, Shewanella_baltica_S4_bc04__testmultiplegenomes.RAST.CDS.3518, Shewanella_baltica_S4_bc04__testmultiplegenomes.RAST.CDS.3745, Shewanella_baltica_S4_bc04__testmultiplegenomes.RAST.CDS.5895